One subsystem of AGORA2 Roseburia intestinalis XB6B4, a genome-scale metabolic model of Roseburia intestinalis XB6B4, version 2.01: 13 reactions and 7 genes.

reaction | equation | compartment | EC | gene rule | PMID
1-deoxy-D-xylulose 5-phosphate synthase | Glyceraldehyde 3-phosphate + H+ + Pyruvate → CO2 + 1-deoxy-D-xylulose 5-phosphate | cytosol | 4.1.3.37 | 718255.3.2445.peg | -
1-deoxy-D-xylulose reductoisomerase, reversible | 1-deoxy-D-xylulose 5-phosphate + H+ + NADPH ⇌ 2-C-methyl-D-erythritol 4-phosphate + NADP+ | cytosol | 1.1.1.267 | RO1_09840 | -
2-C-methyl-D-erythritol 4-phosphate cytidylyltransferase | 2-C-methyl-D-erythritol 4-phosphate + CTP + H+ → 4-(cytidine 5-diphospho)-2-C-methyl-D-erythritol + Diphosphate | cytosol | 2.7.7.60 | RO1_38810 | -
4-(cytidine 5-diphospho)-2-C-methyl-D-erythritol kinase | 4-(cytidine 5-diphospho)-2-C-methyl-D-erythritol + ATP → 2-phospho-4-(cytidine 5-diphospho)-2-C-methyl-D-erythritol + ADP + H+ | cytosol | 2.7.1.148 | RO1_21160 | -
2-C-methyl-D-erythritol 2,4-cyclodiphosphate synthase | 2-phospho-4-(cytidine 5-diphospho)-2-C-methyl-D-erythritol → 2-C-methyl-D-erythritol 2,4-cyclodiphosphate + CMP | cytosol | 4.6.1.12 | RO1_22410 | -
2C-methyl-D-erythritol 2,4 cyclodiphosphate dehydratase | 2-C-methyl-D-erythritol 2,4-cyclodiphosphate + NADH → 1-hydroxy-2-methyl-2-(E)-butenyl 4-diphosphate + H2O + NAD+ | cytosol | 1.17.7.1 | - | -
1-hydroxy-2-methyl-2-(E)-butenyl 4-diphosphate reductase (dmpp) | 1-hydroxy-2-methyl-2-(E)-butenyl 4-diphosphate + H+ + NADH → Dimethylallyl diphosphate + H2O + NAD+ | cytosol | 1.17.1.2 | RO1_15550 or RO1_15560 | -
4-hydroxy-3-methylbut-2-enyl diphosphate reductase (NADP), reversible | 1-hydroxy-2-methyl-2-(E)-butenyl 4-diphosphate + H+ + NADPH ⇌ Dimethylallyl diphosphate + H2O + NADP+ | cytosol | 1.17.1.2 | RO1_15560 or RO1_15550 | -
1-hydroxy-2-methyl-2-(E)-butenyl 4-diphosphate reductase (ipdp) | 1-hydroxy-2-methyl-2-(E)-butenyl 4-diphosphate + H+ + NADH → H2O + Isopentenyl diphosphate + NAD+ | cytosol | 1.17.1.2 | RO1_15550 or RO1_15560 | -
all-trans-Heptaprenyltransferase | all-trans-Heptaprenyl diphosphate + Isopentenyl diphosphate → all-trans-Octaprenyl diphosphate + Diphosphate | cytosol | 2.5.1.90 | - | -
trans-hexaprenyltranstransferase | all-trans-Hexaprenyl diphosphate + Isopentenyl diphosphate → all-trans-Heptaprenyl diphosphate + Diphosphate | cytosol | 2.5.1.30 | - | -
Hexaprenyl-pyrophosphate-synthase | Farnesyl diphosphate + 3 Isopentenyl diphosphate → all-trans-Hexaprenyl diphosphate + 3 Diphosphate | cytosol | 2.5.1.83 | - | -
isopentenyl-diphosphateNAD(P)+ oxidoreductase | 1-hydroxy-2-methyl-2-(E)-butenyl 4-diphosphate + H+ + NADPH → H2O + Isopentenyl diphosphate + NADP+ | cytosol | 1.17.1.2 | RO1_15560 or RO1_15550 | -

Subsystem: Terpenoid backbone biosynthesis